A KEGG organism pathway
Organism: Yersinia enterocolitica WA (Prokaryotes > Bacteria > Enterobacteria > Yersinia)
Derived from the reference map by orthology, which does not show that the pathway is active here.

## Reaction sequence 1
1) ADP => dADP. dADP + Thioredoxin disulfide + H2O <=> Thioredoxin + ADP (R02017, EC 1.17.4.1). Catalysed by ribonucleoside-diphosphate reductase alpha chain: CH47_331, CH47_809; ribonucleoside-diphosphate reductase beta chain: CH47_330, nrdB (CH47_808).
2) dADP <=> dATP. ATP + dADP <=> ADP + dATP (R01137, EC 2.7.4.6). Catalysed by nucleoside-diphosphate kinase: ndk (CH47_484).
3) New starting compound: GDP => dGDP. dGDP + Thioredoxin disulfide + H2O <=> GDP + Thioredoxin (R02019, EC 1.17.4.1). Catalysed by ribonucleoside-diphosphate reductase alpha chain: CH47_331, CH47_809; ribonucleoside-diphosphate reductase beta chain: CH47_330, nrdB.
4) dGDP <=> dGTP. ATP + dGDP <=> ADP + dGTP (R01857, EC 2.7.4.6). Catalysed by nucleoside-diphosphate kinase: ndk.
5) New starting compound: CDP => dCDP. dCDP + Thioredoxin disulfide + H2O <=> Thioredoxin + CDP (R02024, EC 1.17.4.1). Catalysed by ribonucleoside-diphosphate reductase alpha chain: CH47_331, CH47_809; ribonucleoside-diphosphate reductase beta chain: CH47_330, nrdB.
6) dCDP <=> dCTP. ATP + dCDP <=> ADP + dCTP (R02326, EC 2.7.4.6). Catalysed by nucleoside-diphosphate kinase: ndk.
7) New starting compound: UDP <=> dUDP. dUDP + Thioredoxin disulfide + H2O <=> Thioredoxin + UDP (R02018, EC 1.17.4.1). Catalysed by ribonucleoside-diphosphate reductase alpha chain: CH47_331, CH47_809; ribonucleoside-diphosphate reductase beta chain: CH47_330, nrdB.
8) dUDP <=> dUTP. ATP + dUDP <=> ADP + dUTP (R02331, EC 2.7.4.6). Catalysed by nucleoside-diphosphate kinase: ndk.

## Reaction sequence 2
1) UDP <=> dUDP. Reaction R02018 (CH47_331, CH47_809, CH47_330, nrdB), as in step 7 of reaction sequence 1.
2) dUDP <=> dUTP. Reaction R02331 (ndk), as in step 8 of reaction sequence 1.
3) dUTP => dUMP. dUTP + H2O <=> dUMP + Diphosphate (R02100, EC 3.6.1.23). Catalysed by dUTP diphosphatase: dut (CH47_3435).
4) dUMP => dTMP. dUMP + 5,10-Methylenetetrahydrofolate <=> Dihydrofolate + dTMP (R02101, EC 2.1.1.45). Catalysed by thymidylate synthase: thyA (CH47_225).
5) dTMP => dTDP. ATP + dTMP <=> ADP + dTDP (R02094, EC 2.7.4.9). Catalysed by dTMP kinase: tmk (CH47_1089).
6) dTDP <=> dTTP. ATP + dTDP <=> ADP + dTTP (R02093, EC 2.7.4.6). Catalysed by nucleoside-diphosphate kinase: ndk.

## Reaction sequence 3
1) IMP => Xanthosine 5'-phosphate. IMP + NAD+ + H2O <=> Xanthosine 5'-phosphate + NADH + H+ (R01130, EC 1.1.1.205). Catalysed by IMP dehydrogenase: guaB (CH47_496).
2) Xanthosine 5'-phosphate => GMP. ATP + Xanthosine 5'-phosphate + Ammonia <=> AMP + Diphosphate + GMP (R01230, EC 6.3.5.2). Catalysed by GMP synthase (glutamine-hydrolysing): guaA (CH47_497). Alternatively: ATP + Xanthosine 5'-phosphate + L-Glutamine + H2O <=> AMP + Diphosphate + GMP + L-Glutamate (R01231, EC 6.3.5.2). Catalysed by GMP synthase (glutamine-hydrolysing): guaA.
3) GMP <=> GDP. ATP + GMP <=> ADP + GDP (R00332, EC 2.7.4.8). Catalysed by guanylate kinase: gmk (CH47_3461).
4) GDP <=> GTP. ATP + GDP <=> ADP + GTP (R00330, EC 2.7.4.6). Catalysed by nucleoside-diphosphate kinase: ndk.

## Reaction sequence 4
1) UMP <=> UDP. ATP + UMP <=> ADP + UDP (R00158, EC 2.7.4.22). Catalysed by uridylate kinase: pyrH (CH47_261).
2) UDP <=> UTP. ATP + UDP <=> ADP + UTP (R00156, EC 2.7.4.6). Catalysed by nucleoside-diphosphate kinase: ndk.
3) UTP => CTP. ATP + UTP + Ammonia <=> ADP + Orthophosphate + CTP (R00571, EC 6.3.4.2). Catalysed by CTP synthase: pyrG (CH47_2739). Alternatively: ATP + UTP + L-Glutamine + H2O <=> ADP + Orthophosphate + CTP + L-Glutamate (R00573, EC 6.3.4.2). Catalysed by CTP synthase: pyrG.
4) CTP <=> CDP. ATP + CDP <=> ADP + CTP (R00570, EC 2.7.4.6). Catalysed by nucleoside-diphosphate kinase: ndk.

## Reaction sequence 5
1) IMP => N6-(1,2-Dicarboxyethyl)-AMP. GTP + IMP + L-Aspartate <=> GDP + Orthophosphate + N6-(1,2-Dicarboxyethyl)-AMP (R01135, EC 6.3.4.4). Catalysed by adenylosuccinate synthase: purA (CH47_3090).
2) N6-(1,2-Dicarboxyethyl)-AMP => AMP. N6-(1,2-Dicarboxyethyl)-AMP <=> Fumarate + AMP (R01083, EC 4.3.2.2). Catalysed by adenylosuccinate lyase: purB (CH47_1117).
3) AMP <=> ADP. ATP + AMP <=> 2 ADP (R00127, EC 2.7.4.3). Catalysed by adenylate kinase: adk (CH47_2464).
4) ADP <=> ATP. ATP + NDP <=> ADP + Nucleoside triphosphate (R00331, EC 2.7.4.6). Catalysed by nucleoside-diphosphate kinase: ndk.

## Reaction sequence 6 (genes listed for only part of it)
1) AMP => IMP. Reaction R00181. No gene is listed for this step.
2) IMP => Inosine. IMP + H2O <=> Inosine + Orthophosphate (R01126, EC 3.1.3.5, 3.1.3.-). Catalysed by 5'-nucleotidase: CH47_2344; 5'/3'-nucleotidase: surE (CH47_2716); 5'-nucleotidase / UDP-sugar diphosphatase: ushA (CH47_2441); GMP/IMP 5'-nucleotidase: CH47_3748.
3) From the substrate of step 1: AMP => Adenosine. AMP + H2O <=> Adenosine + Orthophosphate (R00183, EC 3.1.3.5). Catalysed by 5'-nucleotidase: CH47_2344; 5'/3'-nucleotidase: surE; 5'-nucleotidase / UDP-sugar diphosphatase: ushA.
4) Adenosine => Inosine. Adenosine + H2O <=> Inosine + Ammonia (R01560, EC 3.5.4.4). Catalysed by adenosine deaminase: add (CH47_1445); purine-nucleoside/S-methyl-5'-thioadenosine phosphorylase / adenosine deaminase: CH47_2629.
5) Inosine <=> Hypoxanthine. Inosine + Orthophosphate <=> Hypoxanthine + alpha-D-Ribose 1-phosphate (R01863, EC 2.4.2.1). Catalysed by purine-nucleoside phosphorylase: deoD (CH47_2901); purine-nucleoside/S-methyl-5'-thioadenosine phosphorylase / adenosine deaminase: CH47_2629; purine/pyrimidine-nucleoside phosphorylase: CH47_2555.
6) Hypoxanthine => Xanthine. Reaction R01768 or R01769. No gene is listed for this step.
7) Xanthine => Urate. Reaction R02103 or R02107. No gene is listed for this step.

## Reaction sequence 7 (genes listed for only part of it)
1) GMP => Guanosine. GMP + H2O <=> Guanosine + Orthophosphate (R01227, EC 3.1.3.5, 3.1.3.-). Catalysed by 5'-nucleotidase: CH47_2344; 5'/3'-nucleotidase: surE; 5'-nucleotidase / UDP-sugar diphosphatase: ushA; GMP/IMP 5'-nucleotidase: CH47_3748.
2) Guanosine <=> Guanine. Guanosine + Orthophosphate <=> Guanine + alpha-D-Ribose 1-phosphate (R02147, EC 2.4.2.1). Catalysed by purine-nucleoside phosphorylase: deoD; purine-nucleoside/S-methyl-5'-thioadenosine phosphorylase / adenosine deaminase: CH47_2629; purine/pyrimidine-nucleoside phosphorylase: CH47_2555.
3) Guanine => Xanthine. Reaction R01676. No gene is listed for this step.
4) Xanthine => Urate. Reaction R02103 or R02107. No gene is listed for this step.

## Further reactions
- AMP => Adenine. AMP + H2O <=> Adenine + D-Ribose 5-phosphate (R00182, EC 3.2.2.4). Catalysed by AMP nucleosidase: amn (CH47_1488); pyrimidine/purine-5'-nucleotide nucleosidase: CH47_249.
- Adenine <=> AMP. AMP + Diphosphate <=> Adenine + 5-Phospho-alpha-D-ribose 1-diphosphate (R00190, EC 2.4.2.7). Catalysed by adenine phosphoribosyltransferase: apt (CH47_2469).
- Hypoxanthine => IMP. IMP + Diphosphate <=> Hypoxanthine + 5-Phospho-alpha-D-ribose 1-diphosphate (R01132, EC 2.4.2.8). Catalysed by hypoxanthine phosphoribosyltransferase: hpt (CH47_2772).
- GMP => IMP. IMP + Ammonia + NADP+ <=> GMP + NADPH + H+ (R01134, EC 1.7.1.7). Catalysed by GMP reductase: guaC (CH47_2795).
- dGTP => Deoxyguanosine. dGTP + H2O <=> Deoxyguanosine + Triphosphate (R01856, EC 3.1.5.1). Catalysed by dGTPase: dgt (CH47_2745).
- dGMP => Deoxyguanosine. dGMP + H2O <=> Deoxyguanosine + Orthophosphate (R01968, EC 3.1.3.5, 3.1.3.89). Catalysed by 5'-nucleotidase: CH47_2344; 5'/3'-nucleotidase: surE; 5'-nucleotidase: CH47_3887; 5'-deoxynucleotidase: yfbR (CH47_759); 5'-nucleotidase / UDP-sugar diphosphatase: ushA.
- Deoxyguanosine <=> Guanine. Deoxyguanosine + Orthophosphate <=> Guanine + 2-Deoxy-D-ribose 1-phosphate (R01969, EC 2.4.2.1). Catalysed by purine-nucleoside phosphorylase: deoD.
- Guanine => GMP. GMP + Diphosphate <=> Guanine + 5-Phospho-alpha-D-ribose 1-diphosphate (R01229, EC 2.4.2.22, 2.4.2.8). Catalysed by hypoxanthine phosphoribosyltransferase: hpt; xanthine phosphoribosyltransferase: gpt (CH47_2574).
- dGMP <=> dGDP. ATP + dGMP <=> ADP + dGDP (R02090, EC 2.7.4.8). Catalysed by guanylate kinase: gmk.
- CMP => Cytosine. CMP + H2O <=> Cytosine + D-Ribose 5-phosphate (R00510, EC 3.2.2.10). Catalysed by pyrimidine/purine-5'-nucleotide nucleosidase: CH47_249.
- Cytosine => Uracil. Cytosine + H2O <=> Uracil + Ammonia (R00974, EC 3.5.4.1). Catalysed by cytosine/creatinine deaminase: codA (CH47_3768).
- Uracil => UMP. UMP + Diphosphate <=> Uracil + 5-Phospho-alpha-D-ribose 1-diphosphate (R00966, EC 2.4.2.9). Catalysed by uracil phosphoribosyltransferase: upp (CH47_544).
- UMP => Uridine. UMP + H2O <=> Uridine + Orthophosphate (R00963, EC 3.1.3.5, 3.1.3.-). Catalysed by 5'-nucleotidase: CH47_2344; 5'/3'-nucleotidase: surE; pyrimidine 5'-nucleotidase: CH47_1497; 5'-nucleotidase / UDP-sugar diphosphatase: ushA.
- Uridine => UMP. ATP + Uridine <=> ADP + UMP (R00964, EC 2.7.1.48). Catalysed by uridine kinase: udk (CH47_2134).
- UMP => Uracil. UMP + H2O <=> Uracil + D-Ribose 5-phosphate (R12955, EC 3.2.2.10). Catalysed by pyrimidine/purine-5'-nucleotide nucleosidase: CH47_249.
- Uridine => UMP. GTP + Uridine <=> GDP + UMP (R00968, EC 2.7.1.48). Catalysed by uridine kinase: udk.
- Uridine <=> Uracil. Uridine + Orthophosphate <=> Uracil + alpha-D-Ribose 1-phosphate (R01876, EC 2.4.2.2, 2.4.2.3). Catalysed by uridine phosphorylase: udp (CH47_3234); purine/pyrimidine-nucleoside phosphorylase: CH47_2555.
- CMP => Cytidine. CMP + H2O <=> Cytidine + Orthophosphate (R00511, EC 3.1.3.5, 3.1.3.-). Catalysed by 5'-nucleotidase: CH47_2344; 5'/3'-nucleotidase: surE; pyrimidine 5'-nucleotidase: CH47_1497; 5'-nucleotidase / UDP-sugar diphosphatase: ushA.
- Cytidine => CMP. ATP + Cytidine <=> ADP + CMP (R00513, EC 2.7.1.48). Catalysed by uridine kinase: udk.
- CMP <=> CDP. ATP + CMP <=> ADP + CDP (R00512, EC 2.7.4.25). Catalysed by CMP/dCMP kinase: cmk (CH47_988).
- Cytidine => CMP. GTP + Cytidine <=> GDP + CMP (R00517, EC 2.7.1.48). Catalysed by uridine kinase: udk.
- Cytidine => Uridine. Cytidine + H2O <=> Uridine + Ammonia (R01878, EC 3.5.4.5). Catalysed by cytidine deaminase: cdd (CH47_2143).
- Cytidine <=> Cytosine. Cytidine + Orthophosphate <=> Cytosine + alpha-D-Ribose 1-phosphate (R02296, EC 2.4.2.2). Catalysed by purine/pyrimidine-nucleoside phosphorylase: CH47_2555.
- dCTP => dCMP. dCTP + H2O <=> dCMP + Diphosphate (R01668, EC 3.6.1.65). Catalysed by (d)CTP diphosphatase: nudG (CH47_1682).
- dUMP => dUDP. ATP + dUMP <=> ADP + dUDP (R02098, EC 2.7.4.9). Catalysed by dTMP kinase: tmk.
- dUMP => Deoxyuridine. dUMP + H2O <=> Deoxyuridine + Orthophosphate (R02102, EC 3.1.3.5, 3.1.3.89, 3.1.3.-). Catalysed by 5'-nucleotidase: CH47_2344; 5'/3'-nucleotidase: surE; 5'-nucleotidase: CH47_3887; 5'-deoxynucleotidase: yfbR; pyrimidine 5'-nucleotidase: CH47_1497; 5'-nucleotidase / UDP-sugar diphosphatase: ushA.
- Deoxyuridine => dUMP. ATP + Deoxyuridine <=> ADP + dUMP (R02099, EC 2.7.1.21). Catalysed by thymidine kinase: CH47_1669.
- dCMP => Deoxycytidine. dCMP + H2O <=> Deoxycytidine + Orthophosphate (R01664, EC 3.1.3.5, 3.1.3.89, 3.1.3.-). Catalysed by 5'-nucleotidase: CH47_2344; 5'/3'-nucleotidase: surE; 5'-nucleotidase: CH47_3887; 5'-deoxynucleotidase: yfbR; pyrimidine 5'-nucleotidase: CH47_1497; 5'-nucleotidase / UDP-sugar diphosphatase: ushA.
- dCMP <=> dCDP. ATP + dCMP <=> ADP + dCDP (R01665, EC 2.7.4.25). Catalysed by CMP/dCMP kinase: cmk.
- Deoxycytidine => Deoxyuridine. Deoxycytidine + H2O <=> Deoxyuridine + Ammonia (R02485, EC 3.5.4.5). Catalysed by cytidine deaminase: cdd.
- dCTP => dUTP. dCTP + H2O <=> dUTP + Ammonia (R02325, EC 3.5.4.13). Catalysed by dCTP deaminase: dcd (CH47_2133).
- dTMP => Thymidine. dTMP + H2O <=> Thymidine + Orthophosphate (R01569, EC 3.1.3.5, 3.1.3.89, 3.1.3.-). Catalysed by 5'-nucleotidase: CH47_2344; 5'/3'-nucleotidase: surE; 5'-nucleotidase: CH47_3887; 5'-deoxynucleotidase: yfbR; pyrimidine 5'-nucleotidase: CH47_1497; 5'-nucleotidase / UDP-sugar diphosphatase: ushA.
- Thymidine => dTMP. ATP + Thymidine <=> ADP + dTMP (R01567, EC 2.7.1.21). Catalysed by thymidine kinase: CH47_1669.
- dTMP => Thymine. dTMP + H2O <=> Thymine + 2-Deoxy-D-ribose 1-phosphate (R12956, EC 3.2.2.10). Catalysed by pyrimidine/purine-5'-nucleotide nucleosidase: CH47_249.
- Thymidine <=> Thymine. Thymidine + Orthophosphate <=> Thymine + 2-Deoxy-D-ribose 1-phosphate (R01570, EC 2.4.2.2, 2.4.2.4). Catalysed by thymidine phosphorylase: deoA (CH47_2903); purine/pyrimidine-nucleoside phosphorylase: CH47_2555.
- dTTP => dTMP. dTTP + H2O <=> dTMP + Diphosphate (R11323, EC 3.6.1.9, 3.6.1.-). Catalysed by nucleoside triphosphate diphosphatase: mazG (CH47_2740); nucleoside triphosphate pyrophosphatase: maf (CH47_3991).
- Inosine <=> IMP. ATP + Inosine <=> ADP + IMP (R01131, EC 2.7.1.73). Catalysed by inosine kinase: gsk (CH47_2444).
- Adenosine <=> Adenine. Adenosine + Orthophosphate <=> Adenine + alpha-D-Ribose 1-phosphate (R01561, EC 2.4.2.1). Catalysed by purine-nucleoside phosphorylase: deoD; purine-nucleoside/S-methyl-5'-thioadenosine phosphorylase / adenosine deaminase: CH47_2629; purine/pyrimidine-nucleoside phosphorylase: CH47_2555.
- Xanthine => Xanthosine 5'-phosphate. Xanthosine 5'-phosphate + Diphosphate <=> Xanthine + 5-Phospho-alpha-D-ribose 1-diphosphate (R02142, EC 2.4.2.22, 2.4.2.8). Catalysed by hypoxanthine phosphoribosyltransferase: hpt; xanthine phosphoribosyltransferase: gpt.
- Xanthosine 5'-phosphate => Xanthosine. Xanthosine 5'-phosphate + H2O <=> Xanthosine + Orthophosphate (R02719, EC 3.1.3.5). Catalysed by 5'-nucleotidase: CH47_2344; 5'/3'-nucleotidase: surE; 5'-nucleotidase / UDP-sugar diphosphatase: ushA.
- Xanthosine <=> Xanthine. Xanthosine + Orthophosphate <=> Xanthine + alpha-D-Ribose 1-phosphate (R02297, EC 2.4.2.1). Catalysed by purine-nucleoside phosphorylase: deoD; purine/pyrimidine-nucleoside phosphorylase: CH47_2555.
- ATP => AMP. ATP + H2O <=> AMP + Diphosphate (R00087, EC 3.6.1.9). Catalysed by nucleoside triphosphate diphosphatase: mazG.
- ATP => dATP. ATP + Formate <=> dATP + CO2 + H2O (R11634, EC 1.1.98.6). Catalysed by ribonucleoside-triphosphate reductase (formate): nrdD (CH47_2994).
- GTP => GMP. GTP + H2O <=> GMP + Diphosphate (R00426, EC 3.6.1.9). Catalysed by nucleoside triphosphate diphosphatase: mazG.
- GTP => dGTP. GTP + Formate <=> dGTP + CO2 + H2O (R11633, EC 1.1.98.6). Catalysed by ribonucleoside-triphosphate reductase (formate): nrdD.
- UTP => UMP. UTP + H2O <=> UMP + Diphosphate (R00662, EC 3.6.1.9, 3.6.1.-). Catalysed by nucleoside triphosphate diphosphatase: mazG; nucleoside triphosphate pyrophosphatase: maf; UTP pyrophosphatase: CH47_4098.
- UTP => dUTP. UTP + Formate <=> dUTP + CO2 + H2O (R11635, EC 1.1.98.6). Catalysed by ribonucleoside-triphosphate reductase (formate): nrdD.
- CTP => CMP. CTP + H2O <=> CMP + Diphosphate (R00515, EC 3.6.1.65, 3.6.1.9, 3.6.1.-). Catalysed by nucleoside triphosphate diphosphatase: mazG; nucleoside triphosphate pyrophosphatase: maf; (d)CTP diphosphatase: nudG.
- CTP => dCTP. CTP + Formate <=> dCTP + CO2 + H2O (R11636, EC 1.1.98.6). Catalysed by ribonucleoside-triphosphate reductase (formate): nrdD.
- Guanosine <=> GMP. ATP + Guanosine <=> ADP + GMP (R01228, EC 2.7.1.73). Catalysed by inosine kinase: gsk.
- XTP => Xanthosine 5'-phosphate. XTP + H2O <=> Xanthosine 5'-phosphate + Diphosphate (R02720, EC 3.6.1.66). Catalysed by XTP/dITP diphosphohydrolase: rdgB (CH47_115).
- dIDP <=> dITP. ATP + dIDP <=> ADP + dITP (R03530, EC 2.7.4.6). Catalysed by nucleoside-diphosphate kinase: ndk.
- dITP => 2'-Deoxyinosine 5'-phosphate. dITP + H2O <=> 2'-Deoxyinosine 5'-phosphate + Diphosphate (R03531, EC 3.6.1.66). Catalysed by XTP/dITP diphosphohydrolase: rdgB.
- 2'-Deoxyinosine 5'-phosphate => Deoxyinosine. 2'-Deoxyinosine 5'-phosphate + H2O <=> Deoxyinosine + Orthophosphate (R12958, EC 3.1.3.5, 3.1.3.89). Catalysed by 5'-nucleotidase: CH47_2344; 5'/3'-nucleotidase: surE; 5'-nucleotidase: CH47_3887; 5'-deoxynucleotidase: yfbR; 5'-nucleotidase / UDP-sugar diphosphatase: ushA.
- Deoxyinosine <=> Hypoxanthine. Deoxyinosine + Orthophosphate <=> Hypoxanthine + 2-Deoxy-D-ribose 1-phosphate (R02748, EC 2.4.2.1). Catalysed by purine-nucleoside phosphorylase: deoD.
- XTP => XDP. XTP + H2O <=> XDP + Orthophosphate (R12589, EC 3.6.1.73). Catalysed by inosine/xanthosine triphosphatase: CH47_2885.
- ITP => IDP. ITP + H2O <=> IDP + Orthophosphate (R00719, EC 3.6.1.73). Catalysed by inosine/xanthosine triphosphatase: CH47_2885.
- IDP <=> ITP. ATP + IDP <=> ADP + ITP (R00722, EC 2.7.4.6). Catalysed by nucleoside-diphosphate kinase: ndk.
- dAMP <=> dADP. ATP + dAMP <=> ADP + dADP (R01547, EC 2.7.4.3). Catalysed by adenylate kinase: adk.
- dAMP => Deoxyadenosine. dAMP + H2O <=> Deoxyadenosine + Orthophosphate (R02088, EC 3.1.3.5, 3.1.3.89). Catalysed by 5'-nucleotidase: CH47_2344; 5'/3'-nucleotidase: surE; 5'-nucleotidase: CH47_3887; 5'-deoxynucleotidase: yfbR; 5'-nucleotidase / UDP-sugar diphosphatase: ushA.
- Deoxyadenosine => Deoxyinosine. Deoxyadenosine + H2O <=> Deoxyinosine + Ammonia (R02556, EC 3.5.4.4). Catalysed by adenosine deaminase: add.
- Deoxyadenosine <=> Adenine. Deoxyadenosine + Orthophosphate <=> Adenine + 2-Deoxy-D-ribose 1-phosphate (R02557, EC 2.4.2.1). Catalysed by purine-nucleoside phosphorylase: deoD.

Name of this pathway: Nucleotide metabolism - Yersinia enterocolitica WA
KEGG pathway yew01232
Class: Pathway map

## Modules complete in this genome
- Adenine ribonucleotide biosynthesis, IMP => ADP,ATP (M00049)
- Guanine ribonucleotide biosynthesis, IMP => GDP,GTP (M00050)
- Pyrimidine ribonucleotide biosynthesis, UMP => UDP/UTP,CDP/CTP (M00052)
- Deoxyribonucleotide biosynthesis, ADP/GDP/CDP/UDP => dATP/dGTP/dCTP/dUTP (M00053)
- Pyrimidine deoxyribonucleotide biosynthesis, UDP => dTTP (M00938)
